Exchange and demand reactions in an organism or community that the file does not name
Subsystem of bin4.mdl (vicru93/Community-scale-metabolic-modelling-in-AD), a genome-scale metabolic model of an organism or community that the file does not name. It holds 81 reactions.

Boundary reactions, extracellular space, both ways: H2O; Vitamin B12; H2S2O3; Zn2+; Cd2+; Fe2+; Tetrathionate; Mg; MOPS; Calomide; Thiamin; L-Valine; butanesulfonate; L-Glutamine; Sulfite; Glycerol-3-phosphate; 2-Oxoglutarate; Acetate; Co2+; Phosphate; L-Cysteate; Cl-; Succinate; BET; Acetoacetate; D-Glucose; Uracil; Na+; Acetaldehyde; L-Proline; H2; L-Methionine; chromate; L-Leucine; ethanesulfonate; L-Cystine; K+; Taurine; Mn2+; Enterobactin; Folate; Pyruvate; Nitrite; H+; Vitamin B12r; L-Tryptophan; Sulfoacetate; (R)-1,2-Propanediol; Isethionate; L-Glutamate; L-Lactate; Cu2+; Fe-enterochlin; Ethanol; H2S; hexanesulfonate; Maltose; CoA; L-Malate; Cbl; Butyrate; n-Butanol; D-Lactate; L-Aspartate; Fumarate; Hg2+; Pb; L-Isoleucine; Oxalate; fe3; O2; Sulfate; Formate; CO2; NH3; methanesulfonate; NADP; Riboflavin; PPi; Ca2+.

Boundary reactions, cytosol, leaves the system: Biomass.